One subsystem of AGORA2 Salmonella enterica subsp enterica serovar Enteritidis str 653049 13 19, a genome-scale metabolic model of Salmonella enterica subsp enterica serovar Enteritidis str 653049 13 19, version 2.01: 13 reactions and 16 genes.

reaction | equation | compartment | EC | gene rule | PMID
adenylsuccinate lyase | N6-(1,2-Dicarboxyethyl)-AMP ⇌ AMP + Fumarate | cytosol | 4.3.2.2 | (SEEE1319_RS29675 or WP_000423759.1) or (WP_000423759.1 or SEEE1319_RS29675) | -
adenylosuccinate lyase | (S)-2-[5-Amino-1-(5-phospho-D-ribosyl)imidazole-4-carboxamido]succinate ⇌ 5-Amino-1-(5-Phospho-D-ribosyl)imidazole-4-carboxamide + Fumarate | cytosol | 4.3.2.2 | (WP_000423759.1 or SEEE1319_RS29675) or (WP_000423759.1 or SEEE1319_RS29675) | -
Phosphoribosylaminoimidazolecarboxamide Formyltransferase | 10-Formyltetrahydrofolate + 5-Amino-1-(5-Phospho-D-ribosyl)imidazole-4-carboxamide ⇌ 5-Formamido-1-(5-phospho-D-ribosyl)imidazole-4-carboxamide + 5,6,7,8-Tetrahydrofolate | cytosol | 2.1.2.3 | 984229.3.3340_12.peg | -
IMP Cyclohydrolase | H2O + IMP ⇌ 5-Formamido-1-(5-phospho-D-ribosyl)imidazole-4-carboxamide | cytosol | 2.1.2.3, 3.5.4.10 | 984229.3.3340_12.peg | -
Glutamine Phosphoribosyldiphosphate Amidotransferase | L-glutamine + H2O + 5-Phospho-alpha-D-ribose 1-diphosphate → L-glutamate + Diphosphate + 5-Phospho-beta-D-ribosylamine | cytosol | 2.4.2.14 | 984229.3.2298.peg | -
phosphoribosylglycinamide synthetase | ATP + Glycine + 5-Phospho-beta-D-ribosylamine → ADP + N1-(5-Phospho-D-ribosyl)glycinamide + H+ + phosphate | cytosol | 6.3.4.13 | 984229.3.3341.peg | -
phosphoribosylglycinamide formyltransferase, irreversible | 10-Formyltetrahydrofolate + N1-(5-Phospho-D-ribosyl)glycinamide → N2-Formyl-N1-(5-phospho-D-ribosyl)glycinamide + H+ + 5,6,7,8-Tetrahydrofolate | cytosol | 2.1.2.2 | 984229.3.4041_3.peg or 984229.3.855_4.peg | -
Phosphoribosylformylglycinamidine Synthase | ATP + N2-Formyl-N1-(5-phospho-D-ribosyl)glycinamide + L-glutamine + H2O → ADP + 2-(Formamido)-N1-(5-phospho-D-ribosyl)acetamidine + L-glutamate + H+ + phosphate | cytosol | 6.3.5.3 | 984229.3.3267_5_6.peg or 984229.3.3267_5_6.peg | -
phosphoribosylaminoimidazole synthase | ATP + 2-(Formamido)-N1-(5-phospho-D-ribosyl)acetamidine → ADP + 5-amino-1-(5-phospho-D-ribosyl)imidazole + 2 H+ + phosphate | cytosol | 6.3.3.1 | 984229.3.4040_8.peg | -
Phosphoribosylaminoimidazole carboxylase | 5-amino-1-(5-phospho-D-ribosyl)imidazole + ATP + Bicarbonate → 5-amino-1-(5-phospho-D-ribosyl)imidazole-4-carboxylate + ADP + H+ + phosphate | cytosol | 4.1.1.21 | 984229.3.1250_22.peg or 984229.3.1251_22.peg or 984229.3.1252_15.peg | -
phosphoribosylaminoimidazolesuccinocarboxamide synthase | 5-amino-1-(5-phospho-D-ribosyl)imidazole-4-carboxylate + L-aspartate + ATP → (S)-2-[5-Amino-1-(5-phospho-D-ribosyl)imidazole-4-carboxamido]succinate + ADP + H+ + phosphate | cytosol | 6.3.2.6 | 984229.3.4025_10.peg | -
GAR transformylase-T | ATP + Formate + N1-(5-Phospho-D-ribosyl)glycinamide → ADP + N2-Formyl-N1-(5-phospho-D-ribosyl)glycinamide + H+ + phosphate | cytosol | 2.1.2.- | WP_000173418.1 or SEEE1319_RS28655 | -
Insosine Kinase | ATP + Inosine → ADP + H+ + IMP | cytosol | 2.7.1.73 | SEEE1319_RS30605 | -

Genes: SEEE1319_RS29675, WP_000423759.1, 984229.3.3340_12.peg, 984229.3.1250_22.peg, 984229.3.1251_22.peg, 984229.3.1252_15.peg, 984229.3.4041_3.peg, 984229.3.855_4.peg, WP_000173418.1, SEEE1319_RS28655, 984229.3.2298.peg, SEEE1319_RS30605, 984229.3.3341.peg, 984229.3.4040_8.peg, 984229.3.4025_10.peg, 984229.3.3267_5_6.peg

Subsystem: Purine synthesis